Cardiolipin Biosynthesis CL(i-15:0/23:0/23:0/a-25:0) (SMP0288179, PW290059)

Organism: Homo sapiens
Category: Metabolite Pathway / Metabolic

Summary:
Cardiolipin (CL) is an important component of the inner mitochondrial membrane where it constitutes about 20% of the total lipid composition. It is essential for the optimal function of numerous enzymes that are involved in mitochondrial energy metabolism (Wikipedia). Cardiolipin biosynthesis occurs mainly in the mitochondria, but there also exists an alternative synthesis route for CDP-diacylglycerol that takes place in the endoplasmic reticulum. This second route may supplement this pathway. All membrane-localized enzymes are coloured dark green in the image. First, dihydroxyacetone phosphate (or glycerone phosphate) from glycolysis is used by the cytosolic enzyme glycerol-3-phosphate dehydrogenase [NAD(+)] to synthesize sn-glycerol 3-phosphate. Second, the mitochondrial outer membrane enzyme glycerol-3-phosphate acyltransferase esterifies an acyl-group to the sn-1 position of sn-glycerol 3-phosphate to form 1-acyl-sn-glycerol 3-phosphate (lysophosphatidic acid or LPA). Third, the enzyme 1-acyl-sn-glycerol-3-phosphate acyltransferase converts LPA into phosphatidic acid (PA or 1,2-diacyl-sn-glycerol 3-phosphate) by esterifying an acyl-group to the sn-2 position of the glycerol backbone. PA is then transferred to the inner mitochondrial membrane to continue cardiolipin synthesis. Fourth, magnesium-dependent phosphatidate cytidylyltransferase catalyzes the conversion of PA into CDP-diacylglycerol. Fifth, CDP-diacylglycerol--glycerol-3-phosphate 3-phosphatidyltransferase synthesizes phosphatidylglycerophosphate (PGP). Sixth, phosphatidylglycerophosphatase and protein-tyrosine phosphatase dephosphorylates PGP to form phosphatidylglycerol (PG). Last, cardiolipin synthase catalyzes the synthesis of cardiolipin by transferring a phosphatidyl group from a second CDP-diacylglycerol to PG. It requires a divalent metal cation cofactor.

Reactions among these elements:
1. Dihydroxyacetone phosphate + NADH => Glycerol 3-phosphate + NAD; catalysed by Glycerol-3-phosphate dehydrogenase [NAD(+)], cytoplasmic (GPD1)
2. Isopentadecanoyl-CoA + Glycerol 3-phosphate => Coenzyme A + LysoPA(i-15:0/0:0); catalysed by Glycerol-3-phosphate acyltransferase

Proteins:
Glycerol-3-phosphate dehydrogenase [NAD(+)], cytoplasmic (GPD1, P21695); 1-Acyl-sn-glycerol-3-phosphate acyltransferase epsilon (AGPAT5, Q9NUQ2); Phosphatidate cytidylyltransferase 2 (CDS2, O95674); CDP-diacylglycerol--glycerol-3-phosphate 3-phosphatidyltransferase, mitochondrial (PGS1, Q32NB8); Phosphatidylglycerophosphatase and protein-tyrosine phosphatase 1 (PTPMT1, Q8WUK0); Cardiolipin synthase (CRLS1, Q9UJA2); Glycerol-3-phosphate acyltransferase

Genes in the diagram:
GPAM

Metabolites:
Coenzyme A; Cytidine monophosphate; Cytidine triphosphate; Dihydroxyacetone phosphate; Glycerol 3-phosphate; Hydrogen Ion; Isopentadecanoyl-CoA; LysoPA(i-15:0/0:0); NAD; NADH; PG(16:0/16:0); Phosphate; Pyrophosphate; Water

References:
PMID 16678169, PMID 21173190, PMID 22409430, PMID 18238778, PMID 24549054, PMID 7772607, PMID 14702039, PMID 17974005